Organism: Campylobacter upsaliensis JV21
Category: Metabolite Pathway / Metabolic
Propagated by homology from SMP0653493

## Summary
The metabolism of 1-Acyl-sn-glycero-3-phosphoethanolamine compounds represents a tightly coordinated sequence of biosynthetic and degradative processes that connect lipid metabolism with central carbon pathways such as glycolysis. The pathway typically begins with the formation of glycerol 3-phosphate, generated through the NADPH-dependent reduction of dihydroxyacetone phosphate (DHAP) by glycerol-3-phosphate dehydrogenase, linking the lipid pathway to glycolytic intermediates. This glycerol 3-phosphate then serves as a foundational scaffold for phospholipid biosynthesis. In the first acylation step, glycerol-3-phosphate acyltransferase transfers an acyl group from a corresponding acyl-CoA (such as lauroyl-, myristoyl-, or palmitoyl-CoA) to the sn-1 position, producing a lysophosphatidic acid (LysoPA) species. A second acyl chain, typically unsaturated, is added at the sn-2 position by 1-acylglycerol-3-phosphate O-acyltransferase, forming a fully acylated phosphatidic acid (PA). This PA is then activated by CDP-diglyceride synthetase using cytidine triphosphate (CTP) to yield CDP-diacylglycerol (CDP-DG), a key intermediate in the biosynthesis of phospholipids. Through the action of phosphatidylserine synthase, L-serine is incorporated to form phosphatidylserine (PS), which is subsequently decarboxylated by phosphatidylserine decarboxylase to produce phosphatidylethanolamine (PE). This PE can then undergo N-acylation of its ethanolamine headgroup, catalyzed by phospholipase A1, which transfers an additional acyl group (often saturated) from an acyl-CoA to form 1-Acyl-sn-glycero-3-phosphoethanolamine (N-acyl-PE). At this point, the N-acyl-PE molecule may function as a membrane-associated signaling or structural lipid. However, it can also be routed back into central metabolism. Glycerophosphoryl diester phosphodiesterase hydrolyzes the compound to yield 1-acyl-sn-glycerol 3-phosphate, ethanolamine, and a proton. The liberated ethanolamine is further catabolized by ethanolamine ammonia-lyase, which converts it into acetaldehyde and ammonia. Acetaldehyde is then oxidized by acetaldehyde dehydrogenase in the presence of NAD⁺ and Coenzyme A to form acetyl-CoA, a core metabolic intermediate that feeds directly into the TCA cycle or glycolysis via the acetyl-CoA.

Pathway: 1-Acyl-sn-glycero-3-phosphoglycerol (N-C12:0) metabolism (SMP0696689)